One subsystem of AGORA 1.03 Cetobacterium somerae ATCC BAA-47401, a genome-scale metabolic model of Cetobacterium somerae ATCC BAA-47401: 10 reactions and 13 genes.

1. D-Fructose 1-Phosphate D-Glyceraldehyde-3-Phosphate-Lyase, EC 4.1.2.13
   D-Fructose 1-phosphate <=> Dihydroxyacetone phosphate + D-Glyceraldehyde  (cytosol)
   Genes: g.209858.CDS.224 or g.209858.CDS.2372 or g.209858.CDS.375

2. Triokinase, EC 2.7.1.28
   ATP + D-Glyceraldehyde => ADP + Glyceraldehyde 3-phosphate + H+  (cytosol)
   Genes: g.209858.CDS.1269 or g.209858.CDS.1932

3. Fucokinase, EC 2.7.1.52
   ATP + L-fucose => ADP + L-Fucose 1-phosphate + H+  (cytosol)
   Genes: g.209858.CDS.1305 or g.209858.CDS.848

4. GDP-L-Fucose Synthase, EC 1.1.1.271
   GDP-4-dehydro-6-deoxy-alpha-D-mannose(2-) + H+ + NADPH => GDP-L-fucose(2-) + NADP+  (cytosol)
   Genes: g.209858.CDS.2832

5. Hexokinase (D-Mannose:ATP), EC 2.7.1.1, 2.7.1.7
   ATP + D-Mannose => ADP + H+ + D-Mannose 6-phosphate  (cytosol)

6. Mannose-6-Phosphate Isomerase, EC 5.3.1.8
   D-Mannose 6-phosphate <=> D-Fructose 6-phosphate  (cytosol)
   Genes: g.209858.CDS.2142

7. UTP:D-Fructose-6-Phosphate 1-Phosphotransferase
   D-Fructose 6-phosphate + UTP => D-Fructose 1,6-bisphosphate + H+ + UDP  (cytosol)
   Genes: g.209858.CDS.1183

8. Mannose-1-Phosphate Guanylyltransferase (GDP), EC 2.7.7.22
   GDP + H+ + D-Mannose 1-phosphate => GDP-alpha-D-mannose(2-) + phosphate  (cytosol)
   Genes: (g.209858.CDS.2786 or g.209858.CDS.1019) or (g.209858.CDS.1019 or g.209858.CDS.2786)

9. xylose isomerase, EC 5.3.1.5
   D-glucose <=> D-Fructose  (cytosol)
   Genes: g.209858.CDS.667

10. Hexokinase (D-Fructose:ATP), EC 2.7.1.1, 2.7.1.4
   ATP + D-Fructose => ADP + D-Fructose 6-phosphate + H+  (cytosol)

Genes: g.209858.CDS.224, g.209858.CDS.2372, g.209858.CDS.375, g.209858.CDS.1305, g.209858.CDS.848, g.209858.CDS.2832, g.209858.CDS.2786, g.209858.CDS.1019, g.209858.CDS.2142, g.209858.CDS.1269, g.209858.CDS.1932, g.209858.CDS.667, g.209858.CDS.1183

Subsystem: Fructose and mannose metabolism